Cardiolipin Biosynthesis CL(i-12:0/14:0/i-14:0/25:0) (SMP0231132)

Organism: Homo sapiens
Category: Metabolite Pathway / Metabolic

Description
Cardiolipin (CL) is an important component of the inner mitochondrial membrane where it constitutes about 20% of the total lipid composition. It is essential for the optimal function of numerous enzymes that are involved in mitochondrial energy metabolism (Wikipedia). Cardiolipin biosynthesis occurs mainly in the mitochondria, but there also exists an alternative synthesis route for CDP-diacylglycerol that takes place in the endoplasmic reticulum. This second route may supplement this pathway. All membrane-localized enzymes are coloured dark green in the image. First, dihydroxyacetone phosphate (or glycerone phosphate) from glycolysis is used by the cytosolic enzyme glycerol-3-phosphate dehydrogenase [NAD(+)] to synthesize sn-glycerol 3-phosphate. Second, the mitochondrial outer membrane enzyme glycerol-3-phosphate acyltransferase esterifies an acyl-group to the sn-1 position of sn-glycerol 3-phosphate to form 1-acyl-sn-glycerol 3-phosphate (lysophosphatidic acid or LPA). Third, the enzyme 1-acyl-sn-glycerol-3-phosphate acyltransferase converts LPA into phosphatidic acid (PA or 1,2-diacyl-sn-glycerol 3-phosphate) by esterifying an acyl-group to the sn-2 position of the glycerol backbone. PA is then transferred to the inner mitochondrial membrane to continue cardiolipin synthesis. Fourth, magnesium-dependent phosphatidate cytidylyltransferase catalyzes the conversion of PA into CDP-diacylglycerol. Fifth, CDP-diacylglycerol--glycerol-3-phosphate 3-phosphatidyltransferase synthesizes phosphatidylglycerophosphate (PGP). Sixth, phosphatidylglycerophosphatase and protein-tyrosine phosphatase dephosphorylates PGP to form phosphatidylglycerol (PG). Last, cardiolipin synthase catalyzes the synthesis of cardiolipin by transferring a phosphatidyl group from a second CDP-diacylglycerol to PG. It requires a divalent metal cation cofactor.

Proteins
Glycerol-3-phosphate dehydrogenase [NAD(+)], cytoplasmic (GPD1, P21695); 1-Acyl-sn-glycerol-3-phosphate acyltransferase epsilon (AGPAT5, Q9NUQ2); Phosphatidate cytidylyltransferase 2 (CDS2, O95674); CDP-diacylglycerol--glycerol-3-phosphate 3-phosphatidyltransferase, mitochondrial (PGS1, Q32NB8); Phosphatidylglycerophosphatase and protein-tyrosine phosphatase 1 (PTPMT1, Q8WUK0); Cardiolipin synthase (CRLS1, Q9UJA2)

Metabolites
Cytidine monophosphate; Cytidine triphosphate; Dihydroxyacetone phosphate; Glycerol 3-phosphate; Isododecanoyl-CoA; LysoPA(i-12:0/0:0); NAD; NADH; PG(16:0/16:0); Tetradecanoyl-CoA 

Reactions among these elements
1. Dihydroxyacetone phosphate + NADH => Glycerol 3-phosphate + NAD; enzyme: Glycerol-3-phosphate dehydrogenase [NAD(+)], cytoplasmic (GPD1)
2. Isododecanoyl-CoA + Glycerol 3-phosphate => Coenzyme A + LysoPA(i-12:0/0:0); enzyme: Glycerol-3-phosphate acyltransferase (GPAM)

References
PMID 16678169, PMID 21173190, PMID 22409430, PMID 16460752, PMID 24549054, PMID 7772607, PMID 14702039, PMID 17974005